One subsystem of AGORA2 Bacteroidales nov ERR2221200, a genome-scale metabolic model of Bacteroidales nov ERR2221200, version 2.01: 4 reactions and 3 genes.

reaction | equation | compartment | EC | gene rule | PMID
Dimethylallyltranstransferase | Dimethylallyl diphosphate + Isopentenyl diphosphate => Geranyl diphosphate + Diphosphate | cytosol | 2.5.1.1 | ERR2221200.contigs.RAST.CDS.100 and unknown genes | -
Geranyltranstransferase | Geranyl diphosphate + Isopentenyl diphosphate => Farnesyl diphosphate + Diphosphate | cytosol | 2.5.1.10 | unknown genes and ERR2221200.contigs.RAST.CDS.100 | -
Farnesyltranstransferase | Farnesyl diphosphate + Isopentenyl diphosphate => 2-trans,6-trans,10-trans-geranylgeranyl diphosphate(3-) + Diphosphate | cytosol | 2.5.1.29 | ERR2221200.contigs.RAST.CDS.100 | -
Farnesyltranstransferase (Trans, Trans, Cis-Geranylgeranyl Diphosphate-Generating) | Farnesyl diphosphate + Isopentenyl diphosphate => Diphosphate + trans,trans,cis-Geranylgeranyl diphosphate | cytosol | 2.5.1.- | ERR2221200.contigs.RAST.CDS.563 or ERR2221200.contigs.RAST.CDS.1631 | -

Subsystem: Cholesterol metabolism